Model Exported from COBRA Toolbox (emilpaulitz/PCM): MetaCyc:assimilatory sulfate reduction II
Organism: an organism or community that the file does not name
7 reactions and 7 genes.

- 2 Glutathione + Adenosine 5-phosphosulfate => Adenosine 5-monophosphate + 2 H+, proton + Sulfite + Glutathione disulfide in the chloroplast. APS reductase (EC 1.8.4.9), encoded by ATShahdara_1G55080.
- Adenosine 5-triphosphate + H+, proton + Sulfate => Diphosphate, Pyrophosphate + Adenosine 5-phosphosulfate in the chloroplast. ATP sulfurylase (EC 2.7.7.4), encoded by ATShahdara_3G32180.
- 2 Glutathione + Adenosine 5-phosphosulfate => Adenosine 5-monophosphate + 2 H+, proton + Sulfite + Glutathione disulfide in the chloroplast. APS reductase (EC 1.8.4.9), encoded by ATShahdara_4G14720.
- Adenosine 5-triphosphate + H+, proton + Sulfate => Diphosphate, Pyrophosphate + Adenosine 5-phosphosulfate in the chloroplast. ATP sulfurylase (EC 2.7.7.4), encoded by ATShahdara_4G21680.
- 2 Glutathione + Adenosine 5-phosphosulfate => Adenosine 5-monophosphate + 2 H+, proton + Sulfite + Glutathione disulfide in the chloroplast. APS reductase (EC 1.8.4.9), encoded by ATShahdara_4G28970.
- Adenosine 5-triphosphate + H+, proton + Sulfate => Diphosphate, Pyrophosphate + Adenosine 5-phosphosulfate in the chloroplast. ATP sulfurylase (EC 2.7.7.4), encoded by ATShahdara_5G42880.
- 7 H+, proton + Sulfite + 6 Reduced ferredoxin => 3 H2O, water + 6 Oxidized ferredoxin + Hydrosulfide in the chloroplast. SO3 reductase (EC 1.8.7.1), encoded by ATShahdara_5G13380.

Genes: ATShahdara_1G55080, ATShahdara_4G14720, ATShahdara_4G28970, ATShahdara_3G32180, ATShahdara_4G21680, ATShahdara_5G42880, ATShahdara_5G13380